One subsystem of AGORA2 Yersinia enterocolitica IP 10393, a genome-scale metabolic model of Yersinia enterocolitica IP 10393, version 2.01: 12 reactions and 22 genes.

- L-3-Cyanoalanine + L-glutamate + H+ ⇌ gamma-Glutamyl-beta-cyanoalanine + H2O in the cytosol. (5-Glutamyl)-peptide:amino-acid 5-glutamyltransferase (EC 2.3.2.2), encoded by D322_RS06180 or D322_RS05855.
- L-3-Cyanoalanine + L-glutamate + 2 H+ → gamma-Glutamyl-3-aminopropiononitrile + CO2 + H2O in the cytosol. (5-Glutamyl)-peptide:amino-acid 5-glutamyltransferase (EC 2.3.2.2), encoded by D322_RS06180 or D322_RS05855.
- L-cysteinylglycine + H2O → L-cysteine + Glycine in the cytosol. Alanyl Aminopeptidase (Cys-Gly) (EC 3.4.11.1, 3.4.11.2, 3.4.11.23, 3.4.13.-, 3.4.13.18), encoded by (D322_RS04115 or D322_RS18580 or D322_RS20315) or D322_RS03295 or D322_RS09735 or D322_RS17105 or D322_RS06030 or D322_RS17800 or WP_005163605.1.
- ATP + L-cysteine + L-glutamate → ADP + gamma-L-Glutamyl-L-cysteine + H+ + phosphate in the cytosol. Gamma-Glutamylcysteine Synthetase (EC 6.3.2.2), encoded by D322_RS03410 or WP_005165998.1.
- ATP + gamma-L-Glutamyl-L-cysteine + Glycine → ADP + Reduced glutathione + H+ + phosphate in the cytosol. Glutathione Synthetase (EC 6.3.2.3), encoded by D322_RS03930.
- 15(S)-HPETE(1-) + 2 Reduced glutathione ⇌ Oxidized glutathione + H2O + (15S)-15-Hydroxy-5,8,11-cis-13-trans-eicosatetraenoate in the cytosol. Glutathione: 15-HPETE oxidoreductase, encoded by D322_RS10105 or WP_005161550.1.
- 2 Reduced glutathione + NADP+ ⇌ Oxidized glutathione + H+ + NADPH in the cytosol. glutathione disulfide reductase (EC 1.8.1.7), encoded by D322_RS13210.
- 2 Reduced glutathione + Hydrogen peroxide → Oxidized glutathione + 2 H2O in the cytosol. Glutathione Peroxidase (EC 1.11.1.9), encoded by (D322_RS10105 or WP_005161550.1) or (WP_005161550.1 or D322_RS10105).
- (gamma-Glutamylcysteine)n-glycine + Reduced glutathione ⇌ [Glu(-Cys)]n+1-Gly + Glycine in the cytosol. Glutathione:poly(4-glutamyl-cysteinyl)glycine 4-glutamylcysteinyltransferase, encoded by WP_005164997.1 or WP_005160592.1.
- gamma-L-Glutamyl-L-cysteine → 5-oxoprolinate + L-cysteine in the cytosol. (5-L-Glutamyl)-L-Amino-Acid 5-Glutamyltransferase (Cyclizing) (EC 2.3.2.4), encoded by WP_005156325.1.
- L-cysteinylglycine + L-glutamate → Reduced glutathione + H2O in the cytosol. Gamma-glutamyltransferase (EC 2.3.2.2), encoded by D322_RS06180 or D322_RS05855.
- N1,N8-Bis(glutathionyl)spermidine + Hydroperoxide ⇌ H2O + ROH + Trypanothione disulfide in the cytosol. trypanothione:hydroperoxide oxidoreductase, encoded by WP_005162091.1 or WP_005160596.1.

Subsystem: Glutathione metabolism